unknown_taxon_SEED_model (freiburgermsu/CommScores): biotin biosynthesis I
Organism: an organism or community that the file does not name
10 reactions and 19 genes.
The model file names no subsystems; reactions are grouped by the subsystem or pathway that their identifiers have in BiGG, VMH, KEGG or MetaCyc, so a group may be only a fragment of its pathway.

1. rxn41452_c0, EC 2.1.1.197
   S-Adenosyl-L-methionine + Malonyl-acyl-carrierprotein- <-> S-Adenosyl-homocysteine + Malonyl-acp-methyl-ester  (cytosol)
   Genes: RP2_S7_assembly.RAST.CDS.3537 or RP2_S7_assembly.RAST.CDS.3537_mRNA

2. 3 oxo glutaryl acp methyl ester synthase (rxn47768_c0)
   Malonyl-acyl-carrierprotein- + Malonyl-acp-methyl-ester <-> CO2 + ACP + 3-Ketoglutaryl-ACP-methyl-ester  (cytosol)
   Genes: (RP2_S7_assembly.RAST.CDS.1327 or RP2_S7_assembly.RAST.CDS.1327_mRNA) or RP2_S7_assembly.RAST.CDS.2883 or (RP2_S7_assembly.RAST.CDS.37 or RP2_S7_assembly.RAST.CDS.37_mRNA or RP2_S7_assembly.RAST.CDS.388 or RP2_S7_assembly.RAST.CDS.388_mRNA) or RP2_S7_assembly.RAST.CDS.2886 or RP2_S7_assembly.RAST.CDS.2898

3. 3-oxo-glutaryl-[acp] methyl ester reductase (rxn21857_c0), EC 1.1.1.100
   NADPH + H+ + 3-Ketoglutaryl-ACP-methyl-ester <-> NADP + 3-Hydroxyglutaryl-ACP-methyl-ester  (cytosol)
   Genes: RP2_S7_assembly.RAST.CDS.35 or RP2_S7_assembly.RAST.CDS.2884

4. RXN-11477 (rxn21858_c0), EC 4.2.1.59
   3-Hydroxyglutaryl-ACP-methyl-ester -> H2O + Enoylglutaryl-ACP-methyl-esters  (cytosol)
   Genes: RP2_S7_assembly.RAST.CDS.3924 or RP2_S7_assembly.RAST.CDS.3924_mRNA

5. RXN-11478 (rxn21859_c0), EC 1.3.1.10
   NADPH + H+ + Enoylglutaryl-ACP-methyl-esters <-> NADP + Glutaryl-ACP-methyl-esters  (cytosol)
   Genes: RP2_S7_assembly.RAST.CDS.313 or RP2_S7_assembly.RAST.CDS.313_mRNA

6. RXN-11479 (rxn21860_c0), EC 2.3.1.41
   Malonyl-acyl-carrierprotein- + Glutaryl-ACP-methyl-esters -> CO2 + ACP + 3-Ketopimeloyl-ACP-methyl-esters  (cytosol)
   Genes: RP2_S7_assembly.RAST.CDS.2883 and (RP2_S7_assembly.RAST.CDS.1327 or RP2_S7_assembly.RAST.CDS.1327_mRNA) and RP2_S7_assembly.RAST.CDS.2898 and RP2_S7_assembly.RAST.CDS.2886

7. 3-oxo-pimeloyl-[acp] methyl ester reductase (rxn21861_c0), EC 1.1.1.100
   NADPH + H+ + 3-Ketopimeloyl-ACP-methyl-esters <-> NADP + 3-hydroxypimeloyl-ACP-methyl-esters  (cytosol)
   Genes: RP2_S7_assembly.RAST.CDS.35 or RP2_S7_assembly.RAST.CDS.2884

8. RXN-11481 (rxn21862_c0), EC 4.2.1.59
   3-hydroxypimeloyl-ACP-methyl-esters -> H2O + Enoylpimeloyl-ACP-methyl-esters  (cytosol)
   Genes: RP2_S7_assembly.RAST.CDS.3924 or RP2_S7_assembly.RAST.CDS.3924_mRNA

9. RXN-11482 (rxn21863_c0), EC 1.3.1.10
   NADPH + H+ + Enoylpimeloyl-ACP-methyl-esters <-> NADP + O-[S-(6-methoxycarbonylhexanoyl)pantetheine-4'-phosphoryl]-L-serine(1-) residue  (cytosol)
   Genes: RP2_S7_assembly.RAST.CDS.313 or RP2_S7_assembly.RAST.CDS.313_mRNA

10. biotin synthase (rxn17731_c0), EC 2.8.1.6
   2 S-Adenosyl-L-methionine + L-Cysteine + Dethiobiotin -> L-Alanine + 2 L-Methionine + BIOT + 2 5'-Deoxyadenosine  (cytosol)
   Genes: RP2_S7_assembly.RAST.CDS.3535 or RP2_S7_assembly.RAST.CDS.3535_mRNA